A KEGG organism pathway
Organism: Klebsiella pneumoniae subsp. pneumoniae KPNIH32 (Prokaryotes > Bacteria > Enterobacteria > Klebsiella)
The steps and any description are KEGG's general ones. This genome's genes are matched to them by orthology.

## Genes
* KPNIH32_16800: long-chain fatty acid--CoA ligase [K01897; EC 6.2.1.3]
* nudC (KPNIH32_01205): NADH pyrophosphatase [K03426; EC 3.6.1.22]
* KPNIH32_10435: isocitrate dehydrogenase [K00031; EC 1.1.1.42]
* katE (KPNIH32_10985): hydroperoxidase [K03781; EC 1.11.1.6]
* KPNIH32_15000: superoxide dismutase [K04565; EC 1.15.1.1]
* KPNIH32_00365: superoxide dismutase [K04564; EC 1.15.1.1]
* KPNIH32_15050: superoxide dismutase [K04564; EC 1.15.1.1]

The pathway described above: Peroxisome - Klebsiella pneumoniae subsp. pneumoniae KPNIH32
KEGG pathway kpg04146
Class: Cellular Processes > Transport and catabolism
